1946064.0 (lanl/friendlyNets): Pentose and glucuronate interconversions
Organism: Atopobium sp. UBA1382
10 reactions and 12 genes.
The model file names no subsystems; reactions are grouped by the subsystem or pathway that their identifiers have in BiGG, VMH, KEGG or MetaCyc, so a group may be only a fragment of its pathway.

1. L-ribulose-5-phosphate 4-epimerase, EC 5.1.3.4
   L-ribulose-5-phosphate <=> D-Xylulose5-phosphate  (cytosol)
   Genes: QUC03397.1 or QUC04106.1

2. UTP:alpha-D-glucose-1-phosphate uridylyltransferase, EC 2.7.7.9
   UTP + Glucose-1-phosphate => UDP-glucose + PPi  (cytosol)
   Genes: QUC03208.1

3. D-Galacturonate aldose-ketose-isomerase, EC 5.3.1.12
   D-Galacturonate <=> D-Tagaturonate  (cytosol)
   Genes: QUC03562.1

4. D-Altronate:NAD+ 3-oxidoreductase, EC 1.1.1.58
   D-Altronate + NAD <=> NADH + H+ + D-Tagaturonate  (cytosol)
   Genes: QUC03563.1

5. D-Galacturonate aldose-ketose-isomerase, EC 5.3.1.12
   galacturonate <=> D-Tagaturonate  (cytosol)
   Genes: QUC03562.1

6. ATP:L-xylulose 1-phosphotransferase, EC 2.7.1.5
   L-Lyxulose + ATP => L-Xylulose 1-phosphate + ADP + H+  (cytosol)
   Genes: QUC03547.1

7. D-altronate hydro-lyase (2-dehydro-3-deoxy-D-gluconate-forming), EC 4.2.1.7
   D-Altronate => H2O + 2-keto-3-deoxygluconate  (cytosol)
   Genes: QUC03564.1 or QUC04270.1 or QUC04269.1

8. 2-Dehydro-3-deoxy-D-gluconate:NAD+ 5-oxidoreductase, EC 1.1.1.125, 1.1.1.127
   2-keto-3-deoxygluconate + NAD <=> 2,5-Diketo-3-deoxy-D-gluconate + NADH + H+  (cytosol)
   Genes: QUC02529.1 or QUC04068.1

9. L-lyxose aldose-ketose-isomerase, EC 5.3.1.-
   L-Lyxulose <=> L-Lyxose  (cytosol)
   Genes: QUC03548.1

10. D-glucuronate aldose-ketose-isomerase, EC 5.3.1.12
   Glucuronate <=> D-Fructuronate  (cytosol)
   Genes: QUC03562.1